2702.514 (emmamglass/ProbioticsAndWomensHealth): Fatty acid biosynthesis
Organism: Gardnerella vaginalis
34 reactions and 6 genes.
The model file names no subsystems; reactions are grouped by the subsystem or pathway that their identifiers have in BiGG, VMH, KEGG or MetaCyc, so a group may be only a fragment of its pathway.
The model names genes by KEGG entries, such as gvg:HMPREF0421_21230. These are probably homologs, not this organism's own genes.

1. ACCOACr (rxn38011_c), EC 6.4.1.2
   ATP + Acetyl-CoA + H2CO3 => Malonyl-CoA + ADP + Phosphate + H+  (cytosol)
   Genes: gvg:HMPREF0421_21230

2. FabD (rxn30156_c), EC 2.3.1.39, 2.3.1.85, 2.3.1.86
   H+ + Malonyl-CoA + ACP <=> CoA + Malonyl-acyl-carrierprotein-  (cytosol)
   Genes: gvg:HMPREF0421_21228

3. 3-oxoacyl-[acyl-carrier-protein] synthase (rxn31276_c), EC 2.3.1.179, 2.3.1.180, 2.3.1.41
   Myristoyl-ACP + Malonyl-acyl-carrierprotein- <=> CO2 + 3-oxohexadecanoyl-acp + ACP  (cytosol)
   Genes: gvg:HMPREF0421_21228

4. (3R)-3-Hydroxypalmitoyl-[acyl-carrier-protein]:NADP+ oxidoreductase (rxn31257_c), EC 1.1.1.100, 2.3.1.85, 2.3.1.86
   R-3-hydroxypalmitoyl-acyl-carrierprotein- + NADP + 2 H+ <=> 3-oxohexadecanoyl-acp + NADPH  (cytosol)
   Genes: gvh:HMPREF9231_0565 or gvg:HMPREF0421_21228

5. Acetoacetyl-[Acyl-Carrier Protein] Synthase (rxn37965_c), EC 2.3.1.179, 2.3.1.180, 2.3.1.41
   Acetyl-ACP + Malonyl-acyl-carrierprotein- <=> CO2 + Acetoacetyl-ACP + ACP  (cytosol)
   Genes: gvg:HMPREF0421_21228

6. (3R)-3-Hydroxybutanoyl-[acyl-carrier protein]:NADP+ oxidoreductase (rxn31254_c), EC 1.1.1.100, 2.3.1.85, 2.3.1.86
   (R)-3-Hydroxybutanoyl-[acyl-carrier protein] + NADP <=> Acetoacetyl-ACP + NADPH  (cytosol)
   Genes: gvh:HMPREF9231_0565 or gvg:HMPREF0421_21228

7. 3-Oxoacyl-[Acyl-Carrier-Protein] Synthase Homolog (rxn30096_c), EC 2.3.1.-, 2.3.1.179, 2.3.1.41
   hexadecanoyl-acp + H+ + Malonyl-acyl-carrierprotein- <=> 3-Oxostearoyl-[acp] + CO2 + ACP  (cytosol)
   Genes: gvg:HMPREF0421_21228

8. Beta-Ketoacyl-Acp Synthetase (rxn38490_c), EC 2.3.1.179, 2.3.1.180, 2.3.1.41
   Dodecanoyl-ACP + Malonyl-acyl-carrierprotein- <=> CO2 + 3-oxotetradecanoyl-acp + ACP  (cytosol)
   Genes: gvg:HMPREF0421_21228

9. 3-Oxo-Meristoyl-[Acyl-Carrier Protein] Reductase (rxn38492_c), EC 1.1.1.100, 2.3.1.85, 2.3.1.86
   HMA + NADP <=> 3-oxotetradecanoyl-acp + NADPH  (cytosol)
   Genes: gvh:HMPREF9231_0565 or gvg:HMPREF0421_21228

10. 3-oxo-dodecanoyl-[acyl-carrier protein] synthase (rxn38487_c), EC 2.3.1.179, 2.3.1.180, 2.3.1.41
   Decanoyl-ACP + Malonyl-acyl-carrierprotein- <=> CO2 + 3-oxododecanoyl-acp + ACP  (cytosol)
   Genes: gvg:HMPREF0421_21228

11. 3-Oxo-Dodecanoyl-[Acyl-Carrier Protein] Reductase (rxn38489_c), EC 1.1.1.100, 2.3.1.85, 2.3.1.86
   D-3-Hydroxydodecanoyl-[acp] + NADP <=> 3-oxododecanoyl-acp + NADPH  (cytosol)
   Genes: gvh:HMPREF9231_0565 or gvg:HMPREF0421_21228

12. 3-oxo-decanoyl-[acyl-carrier protein] synthase (rxn38486_c), EC 2.3.1.179, 2.3.1.180, 2.3.1.41
   Octanoyl-ACP + Malonyl-acyl-carrierprotein- <=> CO2 + 3-oxodecanoyl-acp + ACP  (cytosol)
   Genes: gvg:HMPREF0421_21228

13. (3R)-3-Hydroxydecanoyl-[acyl-carrier-protein]:NADP+ oxidoreductase (rxn31255_c), EC 1.1.1.100, 2.3.1.85, 2.3.1.86
   (R)-3-Hydroxydecanoyl-[acyl-carrier protein] + NADP <=> 3-oxodecanoyl-acp + NADPH + H+  (cytosol)
   Genes: gvh:HMPREF9231_0565 or gvg:HMPREF0421_21228

14. 3-oxoacyl-[acyl-carrier-protein] synthase III, beta-ketoacyl-ACP synthase III / 3-ketoacyl-acyl carrier protein synthase III (KAS III) (rxn31225_c), EC 2.3.1.179, 2.3.1.180, 2.3.1.38
   Acetyl-CoA + ACP <=> CoA + Acetyl-ACP  (cytosol)
   Genes: gvg:HMPREF0421_21228

15. 3-oxo-hexanoyl-[acyl-carrier protein] synthase (rxn38482_c), EC 2.3.1.179, 2.3.1.180, 2.3.1.41
   Butyryl-ACP + Malonyl-acyl-carrierprotein- <=> CO2 + 3-Oxohexanoyl-[acp] + ACP  (cytosol)
   Genes: gvg:HMPREF0421_21228

16. 3-Hydroxyhexanoyl-[Acyl-Carrier Protein] Reductase (rxn38484_c), EC 1.1.1.100, 2.3.1.85, 2.3.1.86
   D-3-Hydroxyhexanoyl-[acp] + NADP <=> 3-Oxohexanoyl-[acp] + NADPH  (cytosol)
   Genes: gvh:HMPREF9231_0565 or gvg:HMPREF0421_21228

17. 3-oxo-octanoyl-[acyl-carrier protein] synthase (rxn38485_c), EC 2.3.1.179, 2.3.1.180, 2.3.1.41
   H+ + Hexanoyl-ACP + Malonyl-acyl-carrierprotein- <=> CO2 + 3-oxooctanoyl-acp + ACP  (cytosol)
   Genes: gvg:HMPREF0421_21228

18. (3R)-3-Hydroxyoctanoyl-[acyl-carrier-protein]:NADP+ oxidoreductase (rxn31256_c), EC 1.1.1.100, 2.3.1.85, 2.3.1.86
   (R)-3-Hydroxyoctanoyl-[acyl-carrier protein] + NADP <=> 3-oxooctanoyl-acp + NADPH + H+  (cytosol)
   Genes: gvh:HMPREF9231_0565 or gvg:HMPREF0421_21228

19. Oleoyl-[acyl-carrier-protein] hydrolase (rxn06033_c), EC 2.3.1.85, 3.1.2.14
   H2O + hexadecanoyl-acp <=> Palmitate + ACP  (cytosol)

20. Acyl-Coenzyme A Ligase (rxn37337_c), EC 6.2.1.3
   CoA + Palmitate + ATP => Palmitoyl-CoA + PPi + AMP + H+  (cytosol)
   Genes: gvh:HMPREF9231_0834 or gvg:HMPREF0421_20805 or gvh:HMPREF9231_0620

21. Trans Dodec-2-Enoyl-[Acp] Reductase (rxn25749_c), EC 1.3.1.9, 2.3.1.86
   Dodecanoyl-ACP + NAD <=> (2E)-Dodecenoyl-[acp] + NADH + 2 H+  (cytosol)
   Genes: gvg:HMPREF0421_21228

22. Fatty-Acid Synthase (rxn31325_c), EC 2.3.1.85, 2.3.1.86, 4.2.1.58
   D-3-Hydroxydodecanoyl-[acp] <=> H2O + (2E)-Dodecenoyl-[acp]  (cytosol)
   Genes: gvg:HMPREF0421_21228

23. 2enoyl-acp reductase (c10:0) (rxn31272_c), EC 1.3.1.9, 2.3.1.86
   Decanoyl-ACP + NAD <=> (2E)-Decenoyl-[acp] + NADH + 2 H+  (cytosol)
   Genes: gvg:HMPREF0421_21228

24. Fatty-Acid Synthase (rxn31324_c), EC 2.3.1.85, 2.3.1.86, 4.2.1.58
   (R)-3-Hydroxydecanoyl-[acyl-carrier protein] <=> H2O + H+ + (2E)-Decenoyl-[acp]  (cytosol)
   Genes: gvg:HMPREF0421_21228

25. Fatty-Acid Synthase (rxn31323_c), EC 2.3.1.85, 2.3.1.86, 4.2.1.58
   (R)-3-Hydroxyoctanoyl-[acyl-carrier protein] <=> (2E)-Octenoyl-[acp] + H2O  (cytosol)
   Genes: gvg:HMPREF0421_21228

26. Trans Oct-2-Enoyl-[Acp] Reductase (rxn25746_c), EC 1.3.1.9, 2.3.1.86
   Octanoyl-ACP + NAD <=> NADH + H+ + (2E)-Octenoyl-[acp]  (cytosol)
   Genes: gvg:HMPREF0421_21228

27. Fatty-Acid Synthase (rxn31326_c), EC 2.3.1.85, 2.3.1.86, 4.2.1.59
   HMA <=> (2E)-Tetradecenoyl-[acp] + H2O  (cytosol)
   Genes: gvg:HMPREF0421_21228

28. C-acyltransferase(decarboxylating, oxoacyl- and enoyl-reducing) (rxn31275_c), EC 1.3.1.9, 2.3.1.86
   NAD + Myristoyl-ACP <=> NADH + 2 H+ + (2E)-Tetradecenoyl-[acp]  (cytosol)
   Genes: gvg:HMPREF0421_21228

29. 2enoyl-acp reductase (c16:0) (rxn31277_c), EC 1.3.1.9, 2.3.1.86
   NAD + hexadecanoyl-acp <=> (2E)-Hexadecenoyl-[acp] + NADH + H+  (cytosol)
   Genes: gvg:HMPREF0421_21228

30. Fatty-Acid Synthase (rxn31327_c), EC 2.3.1.85, 2.3.1.86, 4.2.1.61
   2 H+ + R-3-hydroxypalmitoyl-acyl-carrierprotein- <=> H2O + (2E)-Hexadecenoyl-[acp]  (cytosol)
   Genes: gvg:HMPREF0421_21228

31. Trans Hex-2-Enoyl-[Acp]-Reductase (rxn25745_c), EC 1.3.1.9, 2.3.1.86
   Hexanoyl-ACP + NAD <=> (2E)-Hexenoyl-[acp] + NADH + H+  (cytosol)
   Genes: gvg:HMPREF0421_21228

32. Fatty-Acid Synthase (rxn31322_c), EC 2.3.1.85, 2.3.1.86, 4.2.1.58
   D-3-Hydroxyhexanoyl-[acp] <=> H2O + (2E)-Hexenoyl-[acp]  (cytosol)
   Genes: gvg:HMPREF0421_21228

33. 2enoyl-acp reductase (c4:0) (rxn31253_c), EC 1.3.1.9, 2.3.1.86
   Butyryl-ACP + NAD <=> But-2-enoyl-[acyl-carrier protein] + NADH + 2 H+  (cytosol)
   Genes: gvg:HMPREF0421_21228

34. Crotonoyl-[Acyl-Carrier-Protein] Hydratase (rxn31321_c), EC 4.2.1.58
   (R)-3-Hydroxybutanoyl-[acyl-carrier protein] <=> H2O + But-2-enoyl-[acyl-carrier protein]  (cytosol)
   Genes: gvg:HMPREF0421_21228

Genes: gvh:HMPREF9231_0834, gvg:HMPREF0421_20805, gvh:HMPREF9231_0620, gvg:HMPREF0421_21230, gvh:HMPREF9231_0565, gvg:HMPREF0421_21228